Glutamate metabolism in Helicobacter pullorum MIT 98 5489
Subsystem of EMBL GEMs Helicobacter pullorum MIT 98 5489, a genome-scale metabolic model of Helicobacter pullorum MIT 98 5489. It holds 5 reactions and 4 genes.
The model file names no subsystems; reactions are grouped by the subsystem or pathway that their identifiers have in BiGG, VMH, KEGG or MetaCyc, so a group may be only a fragment of its pathway.

- L-Glutamine + H2O → L-Glutamate + Ammonium in the periplasm. Glutaminase (EC 6.3.5.5), encoded by WP_005021248.1.
- ATP + L-Glutamate + Ammonium → ADP + L-Glutamine + H+ + Phosphate in the cytosol. Glutamine synthetase (EC 6.3.1.2), encoded by glnA.
- L-Glutamine + H2O → L-Glutamate + Ammonium in the cytosol. Glutaminase (EC 6.3.5.5), encoded by WP_005021248.1.
- L-Glutamate + H+ → 4-Aminobutanoate + CO2 in the cytosol. Glutamate Decarboxylase (EC 4.1.1.15), encoded by speA.
- L-Glutamate + H2O + Nicotinamide adenine dinucleotide phosphate ⇌ 2-Oxoglutarate + H+ + Nicotinamide adenine dinucleotide phosphate - reduced + Ammonium in the cytosol. Glutamate dehydrogenase (NADP) (EC 1.4.1.4), encoded by WP_005020708.1.

Genes: glnA, speA, WP_005020708.1, WP_005021248.1